AGORA2 Staphylococcus epidermidis VCU071: Cell wall biosynthesis
Organism: Staphylococcus epidermidis VCU071
83 reactions and 52 genes.

- dTDP-4-amino-4,6-dideoxy-D-galactose <=> dTDP-3-oxo-4,6-dideoxy-D-glucose + Ammonium in the cytosol. dTDP-4-amino-4,6-dideoxy-D-glucose ammonia-lyase(dTDP-3-oxo-4,6-dideoxy-D-glucose-forming), encoded by SEVCU071_RS04920 or WP_002474121.1.
- CMP + 2 proton + Plasmenylethanolamine <=> 1-Alkenyl-2-acylglycerol + CDP-ethanolamine(1-) in the cytosol. R07384, encoded by WP_002473277.1 or SEVCU071_RS10445. MetaNetX MNXR17268.
- N-Acetyl-beta-D-mannosaminyl-1,4-N-acetyl-D- glucosaminyldiphosphoundecaprenol + 45 CDPglycerol <=> 45 CMP + 45 proton + Prenol-45n teichoic acid in the cytosol. CDP-glycerol polyglycerophosphate glycerophosphotransferase, encoded by SEVCU071_RS05585 and SEVCU071_RS03165. MetaNetX MNXR28650.
- 45 D-alanine + 45 ATP + Prenol-45n teichoic acid => 45 AMP + 45 Water + 45 Diphosphate + Prenol-45n teichoic acid-alanine substituted in the cytosol. D-alanine-polyphosphoribitol ligase, encoded by SEVCU071_RS03675 and SEVCU071_RS03680 and (dltC or SEVCU071_RS03670) and SEVCU071_RS03665. MetaNetX MNXR28649.
- Peptidoglycan polymer (n-1 subunits) + Prenol-45n teichoic acid-alanine substituted <=> glycerol teichoic acid (n=45), linked, D-ala substituted + Undecaprenyl phosphate in the cytosol. Teichoic acid D-alanine substituted export, encoded by (SEVCU071_RS03160 or SEVCU071_RS06280) and (SEVCU071_RS06275 or SEVCU071_RS03155). MetaNetX MNXR28654.
- UDP-N-acetyl-alpha-D-glucosamine(2-) + Undecaprenyl phosphate => UMP + Undecaprenyl diphospho N-acetyl-glucosamine in the cytosol. UDP-N-acetylglucosamine:undecaprenylphosphate N-acetylglucosamine -1-phosphate transferase (EC 2.7.8.33), encoded by SEVCU071_RS06010 or (WP_002473479.1 or WP_002473472.1). MetaNetX MNXR81467.
- Water + 30 UDP-N-acetyl-D-galactosamine(2-) + 30 UDPglucose <=> minor teichoic acid (acetylgalactosamine glucose phosphate, n=30) + 30 UDP + 30 UMP in the cytosol. Minor teichoic acid synthesis (n=30), encoded by SEVCU071_RS0111065 or SEVCU071_RS09295 or SEVCU071_RS09300. MetaNetX MNXR84311.
- UDP-N-acetylmuramoyl-L-alanyl-gamma-D-glutamyl-L-lysyl-D-alanyl-D-alanine + Undecaprenyl phosphate => Undecaprenyl-diphospho-N-acetylmuramoyl-L-alanyl-gamma-D-glutamyl-L-lysyl-D-alanyl-D-alanine + UMP in the cytosol. phospho-N-acetylmuramoyl-pentapeptide-transferase (gamma-glutamate) (EC 2.7.8.13), encoded by WP_002473277.1 or SEVCU071_RS10445. MetaNetX MNXR55822.
- Undecaprenyl-diphospho-N-acetylmuramoyl-L-alanyl-gamma-D-glutamyl-L-lysyl-D-alanyl-D-alanine + UDP-N-acetyl-alpha-D-glucosamine(2-) => proton + Undecaprenyl-diphospho-N-acetylmuramoyl-(N-acetylglucosamine)-L-alanyl-gamma-D-glutamyl-L-lysyl-D-alanyl-D-alanine + UDP in the cytosol. UDP-N-acetylglucosamine-N-acetylmuramyl-(pentapeptide)pyrophosphoryl-undecaprenol N-acetylglucosamine transferase (EC 2.4.1.227), encoded by WP_002467698.1 or SEVCU071_RS08190. MetaNetX MNXR55984.
- ATP + Ammonium + Undecaprenyl-diphospho-N-acetylmuramoyl-(N-acetylglucosamine)-L-alanyl-gamma-D-glutamyl-L-lysyl-D-alanyl-D-alanine => ADP + proton + hydrogenphosphate + Undecaprenyl-diphospho-N-acetylmuramoyl-(N-acetylglucosamine)-L-alanyl-D-isoglutaminyl-L-lysyl-D-alanyl-D-alanine in the cytosol. glutamine synthetase (uaaGgla) (EC 6.3.1.2), encoded by SEVCU071_RS08735. MetaNetX MNXR83020.
- Undecaprenyl phosphate + UDP-N-acetylmuramoyl-L-alanyl-D-glutamyl-meso-2,6-diaminopimeloyl-D-alanyl-D-alanine => Undecaprenyl-diphospho-N-acetylmuramoyl-L-alanyl-D-glutamyl-meso-2,6-diaminopimeloyl-D-alanyl-D-alanine + UMP in the cytosol. phospho-N-acetylmuramoyl-pentapeptide-transferase (meso-2,6-diaminopimelate) (EC 2.7.8.13), encoded by WP_002473277.1 or SEVCU071_RS10445. MetaNetX MNXR4101.
- UDP-N-acetyl-alpha-D-glucosamine(2-) + Undecaprenyl-diphospho-N-acetylmuramoyl-L-alanyl-D-glutamyl-meso-2,6-diaminopimeloyl-D-alanyl-D-alanine => proton + Undecaprenyl-diphospho-N-acetylmuramoyl-(N-acetylglucosamine)-L-ala-D-glu-meso-2,6-diaminopimeloyl-D-ala-D-ala + UDP in the cytosol. UDP-N-acetylglucosamine-N-acetylmuramyl-(pentapeptide)pyrophosphoryl-undecaprenol N-acetylglucosamine transferase (EC 2.4.1.227), encoded by SEVCU071_RS08190 or WP_002467698.1. MetaNetX MNXR55985.
- ATP + Ammonium + Undecaprenyl-diphospho-N-acetylmuramoyl-(N-acetylglucosamine)-L-ala-D-glu-meso-2,6-diaminopimeloyl-D-ala-D-ala => ADP + proton + hydrogenphosphate + Undecaprenyl-diphospho-N-acetylmuramoyl-(N-acetylglucosamine)-L-alanyl-D-glutaminyl-meso-2,6-diaminopimeloyl-D-alanyl-D-alanine in the cytosol. glutamine synthetase (uaagmda) (EC 6.3.1.2), encoded by SEVCU071_RS08735. MetaNetX MNXR83021.
- Peptidoglycan polymer (n-1 subunits) + proton + Undecaprenyl-diphospho-N-acetylmuramoyl-(N-acetylglucosamine)-L-ala-D-glu-meso-2,6-diaminopimeloyl-D-ala-D-ala => Peptidoglycan polymer (n subunits) + Carbon dioxide + Undecaprenyl diphosphate in the cytosol. Peptidoglycan subunit synthesis, encoded by SEVCU071_RS01260 or SEVCU071_RS08060. MetaNetX MNXR67415.
- Water + Undecaprenyl diphosphate => proton + hydrogenphosphate + Undecaprenyl phosphate in the cytosol. undecaprenyl-diphosphatase (EC 3.6.1.27), encoded by EQW00_RS10365 or SEVCU071_RS03355. MetaNetX MNXR55989.
- Peptidoglycan polymer (n-1 subunits) + Prenol-45n teichoic acid-glucose substituted <=> glycerol teichoic acid (n=45), linked, glucose substituted + Undecaprenyl phosphate in the cytosol. Teichoic acid glucose substituted export, encoded by (SEVCU071_RS06280 or SEVCU071_RS03160) and (SEVCU071_RS03155 or SEVCU071_RS06275). MetaNetX MNXR28653.
- Peptidoglycan polymer (n-1 subunits) + Prenol-45n teichoic acid <=> glycerol teichoic acid (n=45), linked, unsubstituted + Undecaprenyl phosphate in the cytosol. Teichoic acid unsubstituted export, encoded by (SEVCU071_RS06275 or SEVCU071_RS03155) and (SEVCU071_RS03160 or SEVCU071_RS06280). MetaNetX MNXR28652.
- Prenol-45n teichoic acid + 45 UDPglucose <=> 45 proton + Prenol-45n teichoic acid-glucose substituted + 45 UDP in the cytosol. Polyglycerol-phosphate alpha-glucosyltransferase, encoded by SEVCU071_RS07025 or SEVCU071_RS00260 or SEVCU071_RS04840 or SEVCU071_RS07030. MetaNetX MNXR80491.
- Ethanolamine => Acetaldehyde + Ammonium in the cytosol. Ethanolamine ammonia-lyase (EC 4.3.1.7), encoded by SEVCU071_RS04745 or WP_002440416.1. Rhea 15316; KEGG R00749; MetaNetX MNXR97968.
- Acetyl-CoA + D-Glucosamine 1-phosphate => N-Acetyl-D-glucosamine 1-phosphate + Coenzyme A + proton in the cytosol. glucosamine-1-phosphate N-acetyltransferase (EC 2.3.1.157), encoded by 904325.3.41_5_4.peg. MetaNetX MNXR2417.
- ATP + Ammonium + Undecaprenyl-diphospho-N-acetylmuramoyl-(N-acetylglucosamine)-L-alanyl-D-glutamyl-L-lysyl-D-alanyl-D-alanine => ADP + proton + hydrogenphosphate + Undecaprenyl-diphospho-N-acetylmuramoyl-(N-acetylglucosamine)-L-alanyl-D-glutaminyl-L-lysyl-D-alanyl-D-alanine in the cytosol. glutamine synthetase (uaaAgld) (EC 6.3.1.2), encoded by SEVCU071_RS08735. MetaNetX MNXR83019.
- Glycerol 3-phosphate + fa6coa,Iso-C16:0 CoA Isohexadecanoyl-CoA <=> 1-hexadecanoyl-sn-glycerol 3-phosphate + Coenzyme A in the cytosol. Hexadecanoyl(palmitoyl)-glycerol-3-phosphate O-acyltransferase, encoded by plsY or (SEVCU071_RS08545 and SEVCU071_RS10210). MetaNetX MNXR80496.
- 1,2-Diisoheptadecanoyl-sn-glycerol + UDPglucose <=> proton + Monoglucosyl-1,2 diisoheptadecanoylglycerol + UDP in the cytosol. isoheptadecanoyl-UDP-glucosyltransferase (monoglucosyl), encoded by SEVCU071_RS06635. MetaNetX MNXR80528.
- Monoglucosyl-1,2 diisoheptadecanoylglycerol + UDPglucose <=> Diglucosyl-1,2 diisoheptadecanoylglycerol + proton + UDP in the cytosol. isoheptadecanoyl-UDP-glucosyltransferase (diglucosyl), encoded by SEVCU071_RS06635. MetaNetX MNXR80519.
- 24 CDPglycerol + Diglucosyl-1,2 diisoheptadecanoylglycerol <=> 24 CMP + 24 proton + Isoheptadecanoyllipoteichoic acid (n=24), linked, unsubstituted in the cytosol. isoheptadecanoyl-lipoteichoic acid synthesis (n=24), linked, unsubstituted (EC 2.7.8.12), encoded by SEVCU071_RS05585. MetaNetX MNXR28749.
- Isoheptadecanoyllipoteichoic acid (n=24), linked, unsubstituted + 24 UDPglucose <=> 24 proton + Isoheptadecanoyllipoteichoic acid (n=24), linked, glucose substituted + 24 UDP in the cytosol. Isoheptadecanoyl-lipoteichoic acid synthesis n=24 linked glucose substituted, encoded by SEVCU071_RS07025 or SEVCU071_RS04840 or SEVCU071_RS00260 or SEVCU071_RS07030. MetaNetX MNXR80537.
- 24 D-alanine + 24 ATP + Isoheptadecanoyllipoteichoic acid (n=24), linked, unsubstituted => 24 AMP + 24 Water + Isoheptadecanoyllipoteichoic acid (n=24), linked, D-alanine substituted + 24 Diphosphate in the cytosol. Isoheptadecanoyl-lipoteichoic acid synthesis n=24 unlinked D-alanine substituted, encoded by SEVCU071_RS03665. MetaNetX MNXR28776.
- Isoheptadecanoyllipoteichoic acid (n=24), linked, unsubstituted + 24 UDP-N-acetyl-alpha-D-glucosamine(2-) <=> 24 proton + Isoheptadecanoyllipoteichoic acid (n=24), linked, N-acetyl-D-glucosamine + 24 UDP in the cytosol. isoheptadecanoyl-lipoteichoic acid synthesis (n=24), linked, N-acetylglucosamine substituted (EC 2.7.8.-), encoded by SEVCU071_RS06010. MetaNetX MNXR67457.
- 1,2-Diisopentadecanoyl-sn-glycerol + UDPglucose <=> proton + Monoglucosyl-1,2 diisopentadecanoylglycerol + UDP in the cytosol. isopentadecanoyl-UDP-glucosyltransferase (monoglucosyl), encoded by SEVCU071_RS06635. MetaNetX MNXR80531.
- Monoglucosyl-1,2 diisopentadecanoylglycerol + UDPglucose <=> Diglucosyl-1,2 diisopentadecanoylglycerol + proton + UDP in the cytosol. isopentadecanoyl-UDP-glucosyltransferase (diglucosyl), encoded by SEVCU071_RS06635. MetaNetX MNXR80522.
- 24 CDPglycerol + Diglucosyl-1,2 diisopentadecanoylglycerol <=> 24 CMP + 24 proton + Isopentadecanoyllipoteichoic acid (n=24), linked, unsubstituted in the cytosol. isopentadecanoyl-lipoteichoic acid synthesis (n=24), linked, unsubstituted (EC 2.7.8.12), encoded by SEVCU071_RS05585. MetaNetX MNXR28752.
- Isopentadecanoyllipoteichoic acid (n=24), linked, unsubstituted + 24 UDPglucose <=> 24 proton + Isopentadecanoyllipoteichoic acid (n=24), linked, glucose substituted + 24 UDP in the cytosol. Isopentadecanoyl-lipoteichoic acid synthesis n=24 linked glucose substituted, encoded by SEVCU071_RS07025 or SEVCU071_RS00260 or SEVCU071_RS04840 or SEVCU071_RS07030. MetaNetX MNXR80540.
- 24 D-alanine + 24 ATP + Isopentadecanoyllipoteichoic acid (n=24), linked, unsubstituted => 24 AMP + 24 Water + Isopentadecanoyllipoteichoic acid (n=24), linked, D-alanine substituted + 24 Diphosphate in the cytosol. Isopentadecanoyl-lipoteichoic acid synthesis n=24 unlinked D-alanine substituted, encoded by SEVCU071_RS03665. MetaNetX MNXR28779.
- Isopentadecanoyllipoteichoic acid (n=24), linked, unsubstituted + 24 UDP-N-acetyl-alpha-D-glucosamine(2-) <=> 24 proton + Isopentadecanoyllipoteichoic acid (n=24), linked, N-acetyl-D-glucosamine + 24 UDP in the cytosol. isopentadecanoyl-lipoteichoic acid synthesis (n=24), linked, N-acetylglucosamine substituted (EC 2.7.8.-), encoded by SEVCU071_RS06010. MetaNetX MNXR67460.
- 1,2-Diisotetradecanoyl-sn-glycerol + UDPglucose <=> proton + Monoglucosyl-1,2 diisotetradecanoylglycerol + UDP in the cytosol. isotetradecanoyl-UDP-glucosyltransferase (monoglucosyl), encoded by SEVCU071_RS06635. MetaNetX MNXR80530.
- Monoglucosyl-1,2 diisotetradecanoylglycerol + UDPglucose <=> Diglucosyl-1,2 diisotetradecanoylglycerol + proton + UDP in the cytosol. isotetradecanoyl-UDP-glucosyltransferase (diglucosyl), encoded by SEVCU071_RS06635. MetaNetX MNXR80521.
- 24 CDPglycerol + Diglucosyl-1,2 diisotetradecanoylglycerol <=> 24 CMP + 24 proton + Isotetradecanoyllipoteichoic acid (n=24), linked, unsubstituted in the cytosol. isotetradecanoyl-lipoteichoic acid synthesis (n=24), linked, unsubstituted (EC 2.7.8.12), encoded by SEVCU071_RS05585. MetaNetX MNXR28751.
- Isotetradecanoyllipoteichoic acid (n=24), linked, unsubstituted + 24 UDPglucose <=> 24 proton + Isotetradecanoyllipoteichoic acid (n=24), linked, glucose substituted + 24 UDP in the cytosol. Isotetradecanoyl-lipoteichoic acid synthesis n=24 linked glucose substituted, encoded by SEVCU071_RS00260 or SEVCU071_RS04840 or SEVCU071_RS07025 or SEVCU071_RS07030. MetaNetX MNXR80539.
- 24 D-alanine + 24 ATP + Isotetradecanoyllipoteichoic acid (n=24), linked, unsubstituted => 24 AMP + 24 Water + Isotetradecanoyllipoteichoic acid (n=24), linked, D-alanine substituted + 24 Diphosphate in the cytosol. Isotetradecanoyl-lipoteichoic acid synthesis n=24 unlinked D-alanine substituted, encoded by SEVCU071_RS03665. MetaNetX MNXR28778.
- Isotetradecanoyllipoteichoic acid (n=24), linked, unsubstituted + 24 UDP-N-acetyl-alpha-D-glucosamine(2-) <=> 24 proton + Isotetradecanoyllipoteichoic acid (n=24), linked, N-acetyl-D-glucosamine + 24 UDP in the cytosol. isotetradecanoyl-lipoteichoic acid synthesis (n=24), linked, N-acetylglucosamine substituted (EC 2.7.8.-), encoded by SEVCU071_RS06010. MetaNetX MNXR67459.
- 1,2-Diisohexadecanoyl-sn-glycerol + UDPglucose <=> proton + Monoglucosyl-1,2 diisohexadecanoylglycerol + UDP in the cytosol. isohexadecanoyl-UDP-glucosyltransferase (monoglucosyl), encoded by SEVCU071_RS06635. MetaNetX MNXR80533.
- Monoglucosyl-1,2 diisohexadecanoylglycerol + UDPglucose <=> Diglucosyl-1,2 diisohexadecanoylglycerol + proton + UDP in the cytosol. isohexadecanoyl-UDP-glucosyltransferase (diglucosyl), encoded by SEVCU071_RS06635. MetaNetX MNXR80524.
- 24 CDPglycerol + Diglucosyl-1,2 diisohexadecanoylglycerol <=> 24 CMP + 24 proton + Isohexadecanoyllipoteichoic acid (n=24), linked, unsubstituted in the cytosol. isohexadecanoyl-lipoteichoic acid synthesis (n=24), linked, unsubstituted (EC 2.7.8.12), encoded by SEVCU071_RS05585. MetaNetX MNXR28754.
- Isohexadecanoyllipoteichoic acid (n=24), linked, unsubstituted + 24 UDPglucose <=> 24 proton + Isohexadecanoyllipoteichoic acid (n=24), linked, glucose substituted + 24 UDP in the cytosol. Isohexadecanoyl-lipoteichoic acid synthesis n=24 linked glucose substituted, encoded by SEVCU071_RS07030 or SEVCU071_RS04840 or SEVCU071_RS00260 or SEVCU071_RS07025. MetaNetX MNXR80542.
- 24 D-alanine + 24 ATP + Isohexadecanoyllipoteichoic acid (n=24), linked, unsubstituted => 24 AMP + 24 Water + Isohexadecanoyllipoteichoic acid (n=24), linked, D-alanine substituted + 24 Diphosphate in the cytosol. Isohexadecanoyl-lipoteichoic acid synthesis n=24 unlinked D-alanine substituted, encoded by SEVCU071_RS03665. MetaNetX MNXR28781.
- Isohexadecanoyllipoteichoic acid (n=24), linked, unsubstituted + 24 UDP-N-acetyl-alpha-D-glucosamine(2-) <=> 24 proton + Isohexadecanoyllipoteichoic acid (n=24), linked, N-acetyl-D-glucosamine + 24 UDP in the cytosol. isohexadecanoyl-lipoteichoic acid synthesis (n=24), linked, N-acetylglucosamine substituted (EC 2.7.8.-), encoded by SEVCU071_RS06010. MetaNetX MNXR67462.
- 1,2-Diacyl-sn-glycerol (ditetradecanoyl, n-C14:0) + UDPglucose <=> proton + Monoglucosyl-1,2 dimyristoylglycerol + UDP in the cytosol. Myristoyl-UDP-glucosyltransferase monoglucosyl, encoded by SEVCU071_RS06635. MetaNetX MNXR80526.
- Monoglucosyl-1,2 dimyristoylglycerol + UDPglucose <=> Diglucosyl-1,2 dimyristoylglycerol + proton + UDP in the cytosol. Myristoyl-UDP-glucosyltransferase diglucosyl, encoded by SEVCU071_RS06635. MetaNetX MNXR80517.
- 24 CDPglycerol + Diglucosyl-1,2 dimyristoylglycerol <=> 24 CMP + 24 proton + Myristoyllipoteichoic acid (n=24), linked, unsubstituted in the cytosol. myristoyl-lipoteichoic acid synthesis (n=24), linked, unsubstituted (EC 2.7.8.12), encoded by SEVCU071_RS05585. MetaNetX MNXR28747.
- Myristoyllipoteichoic acid (n=24), linked, unsubstituted + 24 UDPglucose <=> 24 proton + Myristoyllipoteichoic acid (n=24), linked, glucose substituted + 24 UDP in the cytosol. Myristoyl-lipoteichoic acid synthesis n=24 linked glucose substituted, encoded by SEVCU071_RS07030 or SEVCU071_RS07025 or SEVCU071_RS00260 or SEVCU071_RS04840. MetaNetX MNXR80535.
- 24 D-alanine + 24 ATP + Myristoyllipoteichoic acid (n=24), linked, unsubstituted => 24 AMP + 24 Water + Myristoyllipoteichoic acid (n=24), linked, D-alanine substituted + 24 Diphosphate in the cytosol. Myristoyl-lipoteichoic acid synthesis n=24 unlinked D-alanine substituted, encoded by SEVCU071_RS03665. MetaNetX MNXR94336.
- Myristoyllipoteichoic acid (n=24), linked, unsubstituted + 24 UDP-N-acetyl-alpha-D-glucosamine(2-) <=> 24 proton + Myristoyllipoteichoic acid (n=24), linked, N-acetyl-D-glucosamine + 24 UDP in the cytosol. myristoyl-lipoteichoic acid synthesis (n=24), linked, N-acetylglucosamine substituted (EC 2.7.8.-), encoded by SEVCU071_RS06010. MetaNetX MNXR67455.
- D-Glucosamine 1-phosphate <=> D-Glucosamine 6-phosphate in the cytosol. phosphoglucosamine mutase (EC 5.4.2.10), encoded by 904325.3.1998_3.peg or 904325.3.2222_3.peg. MetaNetX MNXR4183.
- 1,2-Diacyl-sn-glycerol (dihexadecanoyl, n-C16:0) + UDPglucose <=> proton + Monoglucosyl-1,2 dipalmitoylglycerol + UDP in the cytosol. Palmitoyl-UDP-glucosyltransferase monoglucosyl, encoded by SEVCU071_RS06635. MetaNetX MNXR80525.
- Monoglucosyl-1,2 dipalmitoylglycerol + UDPglucose <=> Diglucosyl-1,2 dipalmitoylglycerol + proton + UDP in the cytosol. Palmitoyl-UDP-glucosyltransferase diglucosyl, encoded by SEVCU071_RS06635. MetaNetX MNXR80516.
- 24 CDPglycerol + Diglucosyl-1,2 dipalmitoylglycerol <=> 24 CMP + 24 proton + Palmitoyllipoteichoic acid (n=24), linked, unsubstituted in the cytosol. palmitoyl-lipoteichoic acid synthesis (n=24), linked, unsubstituted (EC 2.7.8.12), encoded by SEVCU071_RS05585. MetaNetX MNXR28746.
- Palmitoyllipoteichoic acid (n=24), linked, unsubstituted + 24 UDPglucose <=> 24 proton + Palmitoyllipoteichoic acid (n=24), linked, glucose substituted + 24 UDP in the cytosol. Palmitoyl-lipoteichoic acid synthesis n=24 linked glucose substituted, encoded by SEVCU071_RS07025 or SEVCU071_RS04840 or SEVCU071_RS00260 or SEVCU071_RS07030. MetaNetX MNXR80534.
- 24 D-alanine + 24 ATP + Palmitoyllipoteichoic acid (n=24), linked, unsubstituted => 24 AMP + 24 Water + Palmitoyllipoteichoic acid (n=24), linked, D-alanine substituted + 24 Diphosphate in the cytosol. Palmitoyl-lipoteichoic acid synthesis n=24 unlinked D-alanine substituted, encoded by SEVCU071_RS03665. MetaNetX MNXR28773.
- Palmitoyllipoteichoic acid (n=24), linked, unsubstituted + 24 UDP-N-acetyl-alpha-D-glucosamine(2-) <=> 24 proton + Palmitoyllipoteichoic acid (n=24), linked, N-acetyl-D-glucosamine + 24 UDP in the cytosol. palmitoyl-lipoteichoic acid synthesis (n=24), linked, N-acetylglucosamine substituted (EC 2.7.8.-), encoded by SEVCU071_RS06010. MetaNetX MNXR67454.
- Glycerol 3-phosphate + Stearoyl-CoA (n-C18:0CoA) => 1-octadecanoyl-sn-glycerol 3-phosphate + Coenzyme A in the cytosol. Stearoyl-glycerol-3-phosphate O-acyltransferase, encoded by plsY or (SEVCU071_RS10210 and SEVCU071_RS08545). MetaNetX MNXR92341.
- 1,2-Diacyl-sn-glycerol (dioctadecanoyl, n-C18:0) + UDPglucose => proton + Monoglucosyl-1,2 distearoylglycerol + UDP in the cytosol. Stearoyl-UDP-glucosyltransferase monoglucosyl, encoded by SEVCU071_RS06635. MetaNetX MNXR94335.
- Monoglucosyl-1,2 distearoylglycerol + UDPglucose => Diglucosyl-1,2 distearoylglycerol + proton + UDP in the cytosol. Stearoyl-UDP-glucosyltransferase diglucosyl, encoded by SEVCU071_RS06635. MetaNetX MNXR80518.
- 24 CDPglycerol + Diglucosyl-1,2 distearoylglycerol <=> 24 CMP + 24 proton + Stearoyllipoteichoic acid (n=24), linked, unsubstituted in the cytosol. stearoyl-lipoteichoic acid synthesis (n=24), linked, unsubstituted (EC 2.7.8.12), encoded by SEVCU071_RS05585. MetaNetX MNXR28748.
- Stearoyllipoteichoic acid (n=24), linked, unsubstituted + 24 UDPglucose <=> 24 proton + Stearoyllipoteichoic acid (n=24), linked, glucose substituted + 24 UDP in the cytosol. Stearoyl-lipoteichoic acsd synthesis n=24 linked glucose substituted, encoded by SEVCU071_RS04840 or SEVCU071_RS00260 or SEVCU071_RS07025 or SEVCU071_RS07030. MetaNetX MNXR80536.
- 24 D-alanine + 24 ATP + Stearoyllipoteichoic acid (n=24), linked, unsubstituted => 24 AMP + 24 Water + 24 Diphosphate + Stearoyllipoteichoic acid (n=24), linked, D-alanine substituted in the cytosol. Stearoyl-lipoteichoic acid synthesis n=24 unlinked D-alanine substituted, encoded by SEVCU071_RS03665. MetaNetX MNXR28775.
- Stearoyllipoteichoic acid (n=24), linked, unsubstituted + 24 UDP-N-acetyl-alpha-D-glucosamine(2-) <=> 24 proton + Stearoyllipoteichoic acid (n=24), linked, N-acetyl-D-glucosamine + 24 UDP in the cytosol. stearoyl-lipoteichoic acid synthesis (n=24), linked, N-acetylglucosamine substituted (EC 2.7.8.-), encoded by SEVCU071_RS06010. MetaNetX MNXR67456.
- Glycerol 3-phosphate + Tetradecanoyl-CoA (n-C14:0CoA) <=> 1-tetradecanoyl-sn-glycerol 3-phosphate + Coenzyme A in the cytosol. Tetradecanoyl-CoA(myristoyl)-glycerol-3-phosphate O-acyltransferase, encoded by plsY or (SEVCU071_RS10210 and SEVCU071_RS08545). MetaNetX MNXR28660.
- 24 CDPglycerol + Diglucosyl-1,2 dianteisopentadecanoylglycerol <=> Anteisopentadecanoyllipoteichoic acid (n=24), linked, unsubstituted + 24 CMP + 24 proton in the cytosol. anteisopentadecanoyl-lipoteichoic acid synthesis (n=24), linked, unsubstituted (EC 2.7.8.12), encoded by SEVCU071_RS05585. MetaNetX MNXR28753.
- Anteisopentadecanoyllipoteichoic acid (n=24), linked, unsubstituted + 24 UDPglucose <=> Anteisopentadecanoyllipoteichoic acid (n=24), linked, glucose substituted + 24 proton + 24 UDP in the cytosol. Anteisopentadecanoyl-lipoteichoic acid synthesis n=24 linked glucose substituted, encoded by SEVCU071_RS07030 or SEVCU071_RS07025 or SEVCU071_RS00260 or SEVCU071_RS04840. MetaNetX MNXR80541.
- Anteisopentadecanoyllipoteichoic acid (n=24), linked, unsubstituted + 24 D-alanine + 24 ATP => Anteisopentadecanoyllipoteichoic acid (n=24), linked, D-alanine substituted + 24 AMP + 24 Water + 24 Diphosphate in the cytosol. Anteisopentadecanoyl-lipoteichoic acid synthesis n=24 unlinked D-alanine substituted, encoded by SEVCU071_RS03665. MetaNetX MNXR80543.
- Anteisopentadecanoyllipoteichoic acid (n=24), linked, unsubstituted + 24 UDP-N-acetyl-alpha-D-glucosamine(2-) <=> Anteisopentadecanoyllipoteichoic acid (n=24), linked, N-acetyl-D-glucosamine + 24 proton + 24 UDP in the cytosol. anteisopentadecanoyl-lipoteichoic acid synthesis (n=24), linked, N-acetylglucosamine substituted (EC 2.7.8.-), encoded by SEVCU071_RS06010. MetaNetX MNXR67461.
- 24 CDPglycerol + Diglucosyl-1,2 dianteisoheptadecanoylglycerol <=> Anteisoheptadecanoyllipoteichoic acid (n=24), linked, unsubstituted + 24 CMP + 24 proton in the cytosol. anteisoheptadecanoyl-lipoteichoic acid synthesis (n=24), linked, unsubstituted (EC 2.7.8.12), encoded by SEVCU071_RS05585. MetaNetX MNXR28750.
- Anteisoheptadecanoyllipoteichoic acid (n=24), linked, unsubstituted + 24 UDPglucose <=> Anteisoheptadecanoyllipoteichoic acid (n=24), linked, glucose substituted + 24 proton + 24 UDP in the cytosol. Anteisoheptadecanoyl-lipoteichoic acid synthesis n=24 linked glucose substituted, encoded by SEVCU071_RS07025 or SEVCU071_RS04840 or SEVCU071_RS00260 or SEVCU071_RS07030. MetaNetX MNXR80538.
- Anteisoheptadecanoyllipoteichoic acid (n=24), linked, unsubstituted + 24 D-alanine + 24 ATP => Anteisoheptadecanoyllipoteichoic acid (n=24), linked, D-alanine substituted + 24 AMP + 24 Water + 24 Diphosphate in the cytosol. Anteisoheptadecanoyl-lipoteichoic acid synthesis n=24 unlinked D-alanine substituted, encoded by SEVCU071_RS03665. MetaNetX MNXR28777.
- Anteisoheptadecanoyllipoteichoic acid (n=24), linked, unsubstituted + 24 UDP-N-acetyl-alpha-D-glucosamine(2-) <=> Anteisoheptadecanoyllipoteichoic acid (n=24), linked, N-acetyl-D-glucosamine + 24 proton + 24 UDP in the cytosol. anteisoheptadecanoyl-lipoteichoic acid synthesis (n=24), linked, N-acetylglucosamine substituted (EC 2.7.8.-), encoded by SEVCU071_RS06010. MetaNetX MNXR67458.
- proton + Nicotinamide adenine dinucleotide phosphate - reduced + UDP-N-acetyl-3-O-(1-carboxyvinyl)-D-glucosamine => Nicotinamide adenine dinucleotide phosphate + UDP-N-acetylmuramate in the cytosol. UDP-N-acetylenolpyruvoylglucosamine reductase (EC 1.1.1.158), encoded by WP_002473948.1 or SEVCU071_RS06055. MetaNetX MNXR55988.
- L-alanine + ATP + UDP-N-acetylmuramate => ADP + proton + hydrogenphosphate + UDP-N-acetylmuramoyl-L-alanine in the cytosol. UDP-N-acetylmuramoyl-L-alanine synthetase (EC 6.3.2.8), encoded by SEVCU071_RS01230 or WP_002473913.1. MetaNetX MNXR55986.
- ATP + D-Glutamate + UDP-N-acetylmuramoyl-L-alanine => ADP + proton + hydrogenphosphate + UDP-N-acetylmuramoyl-L-alanyl-D-glutamate in the cytosol. UDP-N-acetylmuramoyl-L-alanyl-D-glutamate synthetase (EC 6.3.2.9), encoded by WP_002469570.1 or SEVCU071_RS10440. MetaNetX MNXR5205.
- ATP + L-lysine + UDP-N-acetylmuramoyl-L-alanyl-D-glutamate <=> ADP + proton + hydrogenphosphate + UDP-N-acetylmuramoyl-L-alanyl-alpha-D-glutamyl-L-lysine in the cytosol. UDP-N-acetylmuramoyl-L-alanyl-D-glutamate:L-lysine ligase, encoded by SEVCU071_RS07620 or WP_002473636.1.
- meso-2,6-Diaminoheptanedioate + ATP + UDP-N-acetylmuramoyl-L-alanyl-D-glutamate => ADP + proton + hydrogenphosphate + UDP-N-acetylmuramoyl-L-alanyl-D-gamma-glutamyl-meso-2,6-diaminopimelate in the cytosol. UDP-N-acetylmuramoyl-L-alanyl-D-glutamyl-meso-2,6-diaminopimelate synthetase (EC 6.3.2.13), no gene assigned. MetaNetX MNXR5186.
- D-Alanyl-D-alanine + ATP + UDP-N-acetylmuramoyl-L-alanyl-D-gamma-glutamyl-meso-2,6-diaminopimelate => ADP + proton + hydrogenphosphate + UDP-N-acetylmuramoyl-L-alanyl-D-glutamyl-meso-2,6-diaminopimeloyl-D-alanyl-D-alanine in the cytosol. UDP-N-acetylmuramoyl-L-alanyl-D-glutamyl-meso-2,6-diaminopimeloyl-D-alanyl-D-alanine synthetase (EC 6.3.2.15), encoded by WP_002474619.1. MetaNetX MNXR5251.
- Farnesyl diphosphate + 8 Isopentenyl diphosphate => 8 Diphosphate + Undecaprenyl diphosphate in the cytosol. Undecaprenyl diphosphate synthase (EC 2.5.1.31), encoded by SEVCU071_RS06820. MetaNetX MNXR55990.
- 2-Octaprenyl-6-methoxy-1,4-benzoquinone + S-Adenosyl-L-methionine => 2-Octaprenyl-3-methyl-6-methoxy-1,4-benzoquinone + S-Adenosyl-L-homocysteine + proton in the cytosol. URFGTT (EC 2.1.1.-), encoded by 904325.3.635_13.peg. MetaNetX MNXR56039.